AGORA2 Salmonella enterica subsp enterica serovar Typhimurium str ST1660 06: Vitamin B12 metabolism
Organism: Salmonella enterica subsp enterica serovar Typhimurium str ST1660 06
36 reactions and 30 genes.

- ATP + Cobinamide + H+ <=> Adenosyl cobinamide + triphosphate(5-) in the cytosol. Cobinamide adenyltransferase (EC 2.5.1.17), encoded by AX02_RS12815.
- Adenosyl cobinamide + ATP => Adenosyl cobinamide phosphate + ADP + H+ in the cytosol. Adenosyl cobinamide kinase (EC 2.7.1.156), encoded by AX02_RS14775 or (AX02_RS04310 or WP_000951812.1).
- Adenosyl cobinamide phosphate + GTP + H+ => Adenosine-GDP-cobinamide + Diphosphate in the cytosol. Adenosyl cobinamide phosphate guanyltransferase (EC 2.7.1.156), encoded by 1141101.3.1928_35.peg.
- Adenosine-GDP-cobinamide + N1-(alpha-D-ribosyl)-5,6-dimethylbenzimidazole => Adenosylcobalamin + GMP + H+ in the cytosol. Adenosylcobalamin 5-phosphate synthase (EC 3.1.3.73), encoded by 1141101.3.1927_37.peg.
- Adenosyl cobinamide + GTP => Adenosyl cobinamide phosphate + GDP + H+ in the cytosol. Adenosyl cobinamide kinase (GTP) (EC 2.7.1.156), encoded by AX02_RS14775 or (AX02_RS04310 or WP_000951812.1).
- 2 Cob(I)alamin + H+ + NAD+ <=> 2 Cob(II)alamin + NADH in the cytosol. NADH cobIIalamin oxidoreductase (EC 1.16.1.4), encoded by AX02_RS14950.
- S-Adenosyl-L-methionine + cobalt-precorrin 3 => S-Adenosyl-L-homocysteine + cobalt-precorrin 4 in the cytosol. precorrin-3B C17-methyltransferase (EC 2.1.1.131), encoded by 1141101.3.1937_9_24.peg or 1141101.3.1938_9.peg.
- S-Adenosyl-L-methionine + Precorrin 1 <=> S-Adenosyl-L-homocysteine + dihydrosirohydrochlorin in the cytosol. S adenosyl L methionine precorrin 1 C methyltransferase, encoded by AX02_RS22620.
- S-Adenosyl-L-methionine + Uroporphyrinogen III <=> S-Adenosyl-L-homocysteine + H+ + Precorrin 1 in the cytosol. S adenosyl L methionine uroporphyrinogen III C methyltransferase, encoded by AX02_RS22620.
- S-Adenosyl-L-methionine + dihydrosirohydrochlorin => S-Adenosyl-L-homocysteine + H+ + Precorrin 3 A in the cytosol. precorrin-2 C20-methyltransferase (EC 2.1.1.130), encoded by 1141101.3.1934.peg.
- dihydrosirohydrochlorin + NAD+ => H+ + NADH + sirohydrochlorin in the cytosol. sirohydrochlorin dehydrogenase (NAD) (EC 1.3.1.76, 2.1.1.107), encoded by 1141101.3.3477_1.peg or 1141101.3.3477_1.peg.
- Co2+ + sirohydrochlorin => cobalt-precorrin 2 + H+ in the cytosol. sirohydrochlorin cobaltochelatase, irreversible (EC 4.99.1.3), encoded by 1141101.3.1935_3.peg.
- Fe2+ + sirohydrochlorin => 3 H+ + Siroheme in the cytosol. sirohydrochlorin ferrochelatase (EC 2.1.1.107, 1.3.1.76, 4.99.1.4), encoded by AX02_RS14810 or AX02_RS22620.
- S-Adenosyl-L-methionine + cobalt-precorrin 4 => S-Adenosyl-L-homocysteine + cobalt-precorrin 5 + H+ in the cytosol. precorrin-4 C11-methyltransferase (EC 2.1.1.133), no gene assigned.
- S-Adenosyl-L-methionine + cobalt-precorrin 5 + H2O => Acetaldehyde + S-Adenosyl-L-homocysteine + cobalt-precorrin 6 + H+ in the cytosol. precorrin-5 C1-methyltransferase (EC 2.1.1.-), no gene assigned.
- cobalt-precorrin 6 + H+ + NADPH => cobalt-dihydro-precorrin 6 + NADP+ in the cytosol. precorrin-6A reductase (EC 1.3.1.54), encoded by 1141101.3.1936_15.peg.
- 2 S-Adenosyl-L-methionine + cobalt-dihydro-precorrin 6 => 2 S-Adenosyl-L-homocysteine + CO2 + cobalt-precorrin 8 + H+ in the cytosol. precorrin-6Y C5,15-methyltransferase (decarboxylating) (EC 2.1.1.132), encoded by 1141101.3.1941_21.peg.
- cobalt-precorrin 8 <=> Cobyrinate in the cytosol. precorrin-8X methylmutase (EC 5.4.1.2), encoded by 1141101.3.1937_9_24.peg or 1141101.3.1943_24.peg.
- 2 ATP + Cobyrinate + 2 L-glutamine + H2O => 2 ADP + Cob(II)yrinate a,c diamide + 2 L-glutamate + H+ + Diphosphate in the cytosol. Cob(II)yrinate a,c-diamide synthase (glutamine-hydrolysing) (EC 6.3.1.-), encoded by 1141101.3.1945_27.peg.
- 2 Cob(II)yrinate a,c diamide + NADH => 2 Cob(I)yrinate a,c diamide + H+ + NAD+ in the cytosol. cob(II)yrinic acid a,c-diamide reductase (EC 1.16.8.1), no gene assigned.
- ATP + Cob(I)yrinate a,c diamide + H+ => Adenosyl cobyrinate diamide + triphosphate(5-) in the cytosol. cob(I)yrinic acid a,c-diamide adenosyltransferase (EC 2.5.1.17), encoded by 1141101.3.1571_31.peg or 1141101.3.1960_31.peg.
- Adenosyl cobyrinate diamide + 4 ATP + 4 L-glutamine + 4 H2O => adenosyl-cobyric acid + 4 ADP + 4 L-glutamate + 4 H+ + 4 phosphate in the cytosol. adenosylcobyric acid synthase (glutamine-hydrolysing) (EC 6.3.5.10), encoded by 1141101.3.1929.peg.
- adenosyl-cobyric acid + 1-Aminopropan-2-ol + ATP => Adenosyl cobinamide + ADP + H+ + phosphate in the cytosol. adenosylcobinamide-phosphate synthase (EC 6.3.1.10), encoded by 1141101.3.1026.peg.
- adenosyl-cobyric acid + D-1-Aminopropan-2-ol O-phosphate + ATP => Adenosyl cobinamide phosphate + ADP + H+ + phosphate in the cytosol. adenosylcobinamide-phosphate synthase (EC 6.3.1.10), encoded by 1141101.3.1944.peg.
- S-Adenosyl-L-methionine + Cobalt-precorrin-5b => S-Adenosyl-L-homocysteine + cobalt-precorrin 6 in the cytosol. Precorrin-5 C1-methyltransferase, step 2, encoded by 1141101.3.1942_13.peg.
- 2 S-Adenosyl-L-methionine + Coproporphyrinogen III => 2 CO2 + 2 5-Deoxyadenosine + 2 L-methionine + Protoporphyrinogen IX in the cytosol. Oxygen Independent coproporphyrinogen-III oxidase (EC 1.3.99.22), encoded by AX02_RS00650.
- 3 Fumarate + Protoporphyrinogen IX => Protoporphyrin + 3 Succinate in the cytosol. protoporphyrinogen oxidase (anaerobic) (EC 1.3.3.4), encoded by AX02_RS00560.
- ATP + L-threonine => ADP + H+ + L-Threonine O-3-phosphate in the cytosol. L threonine kinase (EC 2.7.1.177), no gene assigned.
- H+ + L-Threonine O-3-phosphate => D-1-Aminopropan-2-ol O-phosphate + CO2 in the cytosol. threonine-phosphate decarboxylase (EC 4.1.1.81), encoded by 1141101.3.472.peg.
- S-Adenosyl-L-methionine + Precorrin 3B => S-Adenosyl-L-homocysteine + 3 H+ + Precorrin 4 in the cytosol. precorrin-3B C17-methyltransferase (EC 2.1.1.131), encoded by 1141101.3.1937_9_24.peg or 1141101.3.1938_9.peg.
- S-Adenosyl-L-methionine + Precorrin 4 => S-Adenosyl-L-homocysteine + H+ + Precorrin 5 in the cytosol. precorrin-4 C11-methyltransferase (EC 2.1.1.133), encoded by 1141101.3.1939.peg.
- H+ + NADPH + Precorrin 6A => NADP+ + Precorrin 6B in the cytosol. precorrin-6A reductase (EC 1.3.1.54), encoded by 1141101.3.1936_15.peg.
- 2 S-Adenosyl-L-methionine + Precorrin 6B => 2 S-Adenosyl-L-homocysteine + CO2 + 2 H+ + Precorrin 8 in the cytosol. precorrin-6Y C5,15-methyltransferase (decarboxylating) (EC 2.1.1.132), encoded by 1141101.3.1940_17.peg.
- H+ + Precorrin 8 => Hydrogenobyrinate in the cytosol. precorrin-8X methylmutase (EC 5.4.1.2), encoded by 1141101.3.1937_9_24.peg or 1141101.3.1943_24.peg.
- 2 ATP + 2 L-glutamine + H2O + Hydrogenobyrinate => 2 ADP + 2 L-glutamate + H+ + Hydrogenobyrinate a,c diamide + Diphosphate in the cytosol. Hydrogenobyrinate  <=> Hydrogenobyrinate a,c diamide (EC 6.3.5.9, 6.3.5.11), encoded by 1141101.3.1945_27.peg.
- N1-(5-Phospho-alpha-D-ribosyl)-5,6-dimethylbenzimidazole + H2O => phosphate + N1-(alpha-D-ribosyl)-5,6-dimethylbenzimidazole in the cytosol. alpha-ribazole 5-phosphate phosphatase (EC 3.1.3.-), encoded by AX02_RS07190.

Genes: 1141101.3.1928_35.peg, 1141101.3.1026.peg, 1141101.3.1944.peg, 1141101.3.1929.peg, AX02_RS14775, AX02_RS04310, WP_000951812.1, 1141101.3.1927_37.peg, AX02_RS12815, AX02_RS14950, 1141101.3.1937_9_24.peg, 1141101.3.1938_9.peg, 1141101.3.1942_13.peg, 1141101.3.1941_21.peg, 1141101.3.1936_15.peg, 1141101.3.1943_24.peg, AX02_RS00650, 1141101.3.1571_31.peg, 1141101.3.1960_31.peg, 1141101.3.1945_27.peg, AX02_RS22620, 1141101.3.1939.peg, 1141101.3.1934.peg, 1141101.3.1940_17.peg, AX02_RS00560, AX02_RS07190, 1141101.3.1935_3.peg, 1141101.3.3477_1.peg, AX02_RS14810, 1141101.3.472.peg